One subsystem of ecoli (jotech/gapseq), a genome-scale metabolic model of an organism or community that the file does not name: 3 reactions and 1 gene.

reaction | equation | compartment | EC | gene rule | PMID
S-Adenosyl-L-methionine:uroporphyrin-III C-methyltransferase | 2 S-Adenosyl-L-methionine + UroporphyrinogenIII <=> H+ + 2 S-Adenosyl-homocysteine + Precorrin 2 | cytosol | 2.1.1.107 | NP_417827.1 | -
S-adenosyl-L-methionine:uroporphyrinogen-III C-methyltransferase | S-Adenosyl-L-methionine + UroporphyrinogenIII <=> H+ + S-Adenosyl-homocysteine + Precorrin 1 | cytosol | 2.1.1.107 | NP_417827.1 | -
S-adenosyl-L-methionine:precorrin-1 C-methyltransferase | S-Adenosyl-L-methionine + Precorrin 1 <=> S-Adenosyl-homocysteine + Precorrin 2 | cytosol | 2.1.1.107 | NP_417827.1 | -

Subsystem: cob(II)yrinate a,c-diamide biosynthesis II (late cobalt incorporation)